Pathway: D-Amino acid metabolism - Chlamydia trachomatis E/SW3
KEGG pathway ces00470
Organism: Chlamydia trachomatis E/SW3 (Prokaryotes > Bacteria > Chlamydiota > Chlamydia)
Projected from a reference pathway through KEGG orthologs, so not all of it need apply to this organism.
Class: Metabolism > Metabolism of other amino acids

Reactions:
* D-Alanine => D-Alanyl-D-alanine. ATP + 2 D-Alanine <=> ADP + Orthophosphate + D-Alanyl-D-alanine (R01150, EC 6.3.2.4). Catalysed by D-alanine-D-alanine ligase: murC (ESW3_7741).
* D-Glutamate => UDP-N-acetylmuramoyl-L-alanyl-D-glutamate. ATP + UDP-N-acetylmuramoyl-L-alanine + D-Glutamate <=> ADP + Orthophosphate + UDP-N-acetylmuramoyl-L-alanyl-D-glutamate (R02783, EC 6.3.2.9). Catalysed by UDP-N-acetylmuramoylalanine--D-glutamate ligase: murD (ESW3_7701).
* LL-2,6-Diaminoheptanedioate <=> meso-2,6-Diaminoheptanedioate (R02735, EC 5.1.1.7). Catalysed by diaminopimelate epimerase: dapF (ESW3_4381).
